A KEGG organism pathway
Organism: Anoplopoma fimbria (sablefish) (Eukaryotes > Animals > Fishes > other Teleostei)
Derived from the reference map by orthology, which does not show that the pathway is active here.

## Reaction sequence 1
Step 1: L-Tryptophan => L-Formylkynurenine. L-Tryptophan + Oxygen <=> L-Formylkynurenine (R00678, EC 1.13.11.11, 1.13.11.52). Catalysed by tryptophan 2,3-dioxygenase: tdo2a (129090208); indoleamine 2,3-dioxygenase: ido1 (129101507).
Step 2: L-Formylkynurenine => L-Kynurenine. L-Formylkynurenine + H2O <=> Formate + L-Kynurenine (R01959, EC 3.5.1.9). Catalysed by arylformamidase: afmid (129095699).
Step 3: L-Kynurenine => 3-Hydroxy-L-kynurenine. L-Kynurenine + Oxygen + NADPH + H+ <=> 3-Hydroxy-L-kynurenine + NADP+ + H2O (R01960, EC 1.14.13.9). Catalysed by kynurenine 3-monooxygenase: 129091969.
Step 4: 3-Hydroxy-L-kynurenine => 3-Hydroxyanthranilate. 3-Hydroxy-L-kynurenine + H2O <=> 3-Hydroxyanthranilate + L-Alanine (R02668, EC 3.7.1.3). Catalysed by kynureninase: 129095429, 129095430, 129112008.
Step 5: 3-Hydroxyanthranilate => 2-Amino-3-carboxymuconate semialdehyde. 3-Hydroxyanthranilate + Oxygen <=> 2-Amino-3-carboxymuconate semialdehyde (R02665, EC 1.13.11.6). Catalysed by 3-hydroxyanthranilate 3,4-dioxygenase: 129092219.
Step 6: 2-Amino-3-carboxymuconate semialdehyde => Quinolinate. Quinolinate + H2O <=> 2-Amino-3-carboxymuconate semialdehyde (R04293). Non-enzymatic.
Step 7: Quinolinate => Nicotinate D-ribonucleotide. Nicotinate D-ribonucleotide + Diphosphate + CO2 <=> Quinolinate + 5-Phospho-alpha-D-ribose 1-diphosphate (R03348, EC 2.4.2.19). Catalysed by nicotinate-nucleotide pyrophosphorylase (carboxylating): 129096192.
Step 8: Nicotinate D-ribonucleotide => Deamino-NAD+. ATP + Nicotinate D-ribonucleotide <=> Diphosphate + Deamino-NAD+ (R03005, EC 2.7.7.1, 2.7.7.18). Catalysed by nicotinamide mononucleotide adenylyltransferase: nmnat2 (129089243), 129089345, nmnat1 (129099778).
Step 9: Deamino-NAD+ => NAD+. ATP + Deamino-NAD+ + L-Glutamine + H2O <=> AMP + Diphosphate + NAD+ + L-Glutamate (R00257, EC 6.3.5.1). Catalysed by NAD+ synthase (glutamine-hydrolysing): nadsyn1 (129103484).

## Reaction sequence 2 (genes listed for only part of it)
Step 1: 4-Hydroxybenzoate + all-trans-Polyprenyl diphosphate => 4-Hydroxy-3-polyprenylbenzoate. all-trans-Polyprenyl diphosphate + 4-Hydroxybenzoate <=> 4-Hydroxy-3-polyprenylbenzoate + Diphosphate (R05000, EC 2.5.1.39). Catalysed by 4-hydroxybenzoate polyprenyltransferase: coq2 (129101211).
Step 2: 4-Hydroxy-3-polyprenylbenzoate => 3,4-Dihydroxy-5-polyprenylbenzoate. 4-Hydroxy-3-polyprenylbenzoate + 2 Reduced [2Fe-2S] ferredoxin + Oxygen + 2 H+ <=> 3,4-Dihydroxy-5-polyprenylbenzoate + 2 Oxidized [2Fe-2S] ferredoxin + H2O (R08770, EC 1.14.15.45). Catalysed by 4-hydroxy-3-polyprenylbenzoate 5-hydroxylase / 2-methoxy-6-polyprenylphenol 4-hydroxylase: coq6 (129103346).
Step 3: 3,4-Dihydroxy-5-polyprenylbenzoate => 3-Methoxy-4-hydroxy-5-polyprenylbenzoate. 3,4-Dihydroxy-5-polyprenylbenzoate + S-Adenosyl-L-methionine <=> 3-Methoxy-4-hydroxy-5-polyprenylbenzoate + S-Adenosyl-L-homocysteine (R08771, EC 2.1.1.114). Catalysed by polyprenyldihydroxybenzoate methyltransferase / 3-demethylubiquinol 3-O-methyltransferase: coq3 (129109895).
Step 4: 3-Methoxy-4-hydroxy-5-polyprenylbenzoate => 2-Polyprenyl-6-methoxyphenol. 3-Methoxy-4-hydroxy-5-polyprenylbenzoate <=> 2-Polyprenyl-6-methoxyphenol + CO2 (R08772, EC 4.1.1.130). Catalysed by 4-hydroxy-3-methoxy-5-polyprenylbenzoate decarboxylase: coq4 (129102856).
Step 5: 2-Polyprenyl-6-methoxyphenol => 2-Methoxy-6-all-trans-polyprenyl-1,4-benzoquinol. 2-Polyprenyl-6-methoxyphenol + 2 Reduced [2Fe-2S] ferredoxin + Oxygen + 2 H+ <=> 2-Methoxy-6-all-trans-polyprenyl-1,4-benzoquinol + 2 Oxidized [2Fe-2S] ferredoxin + H2O (R13426, EC 1.14.15.46). Catalysed by 4-hydroxy-3-polyprenylbenzoate 5-hydroxylase / 2-methoxy-6-polyprenylphenol 4-hydroxylase: coq6.
Step 6: 2-Methoxy-6-all-trans-polyprenyl-1,4-benzoquinol => 5-Methoxy-2-methyl-3-(all-trans-polyprenyl)benzene-1,4-diol. S-Adenosyl-L-methionine + 2-Methoxy-6-all-trans-polyprenyl-1,4-benzoquinol <=> S-Adenosyl-L-homocysteine + 5-Methoxy-2-methyl-3-(all-trans-polyprenyl)benzene-1,4-diol (R09737, EC 2.1.1.201). Catalysed by 2-methoxy-6-polyprenyl-1,4-benzoquinol methylase: coq5 (129101596).
Step 7: 5-Methoxy-2-methyl-3-(all-trans-polyprenyl)benzene-1,4-diol => 2-Polyprenyl-3-methyl-6-methoxy-1,4-benzoquinone. Reaction R13456. No gene is listed for this step.
Step 8: 2-Polyprenyl-3-methyl-6-methoxy-1,4-benzoquinone => 2-Polyprenyl-3-methyl-5-hydroxy-6-methoxy-1,4-benzoquinone. 2-Polyprenyl-3-methyl-6-methoxy-1,4-benzoquinone + NADH + Oxygen <=> 2-Polyprenyl-3-methyl-5-hydroxy-6-methoxy-1,4-benzoquinone + NAD+ + H2O (R13408, EC 1.14.13.253). Catalysed by 3-demethoxyubiquinone 3-hydroxylase (NADH): coq7 (129096154).
Step 9: 2-Polyprenyl-3-methyl-5-hydroxy-6-methoxy-1,4-benzoquinone => Ubiquinone. 2-Polyprenyl-3-methyl-5-hydroxy-6-methoxy-1,4-benzoquinone + S-Adenosyl-L-methionine <=> Ubiquinone + S-Adenosyl-L-homocysteine (R08781, EC 2.1.1.64). Catalysed by polyprenyldihydroxybenzoate methyltransferase / 3-demethylubiquinol 3-O-methyltransferase: coq3.

## Reaction sequence 3
Step 1: IMP => N6-(1,2-Dicarboxyethyl)-AMP. GTP + IMP + L-Aspartate <=> GDP + Orthophosphate + N6-(1,2-Dicarboxyethyl)-AMP (R01135, EC 6.3.4.4). Catalysed by adenylosuccinate synthase: adss2 (129092379), adss1 (129103001), adss2l (129113125).
Step 2: N6-(1,2-Dicarboxyethyl)-AMP => AMP. N6-(1,2-Dicarboxyethyl)-AMP <=> Fumarate + AMP (R01083, EC 4.3.2.2). Catalysed by adenylosuccinate lyase: adsl (129098419).
Step 3: AMP => ADP. ATP + AMP <=> 2 ADP (R00127, EC 2.7.4.3). Catalysed by adenylate kinase: ak5 (129088939), ak4 (129094625), ak2 (129097563), 129101171, ak1 (129102553), ak7b (129103326), 129107326, 129117032, 129117034; adenylate kinase: ak6 (129093354); adenylate/nucleoside-diphosphate kinase: ak9 (129107286). Alternatively: Nucleoside triphosphate + AMP <=> NDP + ADP (R00333, EC 2.7.4.10). Catalysed by nucleoside-triphosphate--adenylate kinase: ak3 (129102203).
Step 4: ADP => ATP. ATP + NDP <=> ADP + Nucleoside triphosphate (R00331, EC 2.7.4.6). Catalysed by nucleoside-diphosphate kinase: 129091219, nme7 (129094313), nme4 (129097949), 129098043, nme3 (129098400), nme6 (129107388), 129117066; adenylate/nucleoside-diphosphate kinase: ak9.

## Reaction sequence 4
Step 1: UMP <=> UDP. ATP + UMP <=> ADP + UDP (R00158, EC 2.7.4.14). Catalysed by UMP-CMP kinase: cmpk1 (129112674); UMP-CMP kinase 2, mitochondrial: cmpk2 (129103960).
Step 2: UDP <=> UTP. ATP + UDP <=> ADP + UTP (R00156, EC 2.7.4.6). Catalysed by nucleoside-diphosphate kinase: 129091219, nme7, nme4, 129098043, nme3, nme6, 129117066; adenylate/nucleoside-diphosphate kinase: ak9.
Step 3: UTP => CTP. ATP + UTP + Ammonia <=> ADP + Orthophosphate + CTP (R00571, EC 6.3.4.2). Catalysed by CTP synthase: ctps1a (129097021), ctps1b (129109194). Alternatively: ATP + UTP + L-Glutamine + H2O <=> ADP + Orthophosphate + CTP + L-Glutamate (R00573, EC 6.3.4.2). Catalysed by CTP synthase: ctps1a, ctps1b.
Step 4: CTP <=> CDP. ATP + CDP <=> ADP + CTP (R00570, EC 2.7.4.6). Catalysed by nucleoside-diphosphate kinase: 129091219, nme7, nme4, 129098043, nme3, nme6, 129117066; adenylate/nucleoside-diphosphate kinase: ak9.

## Reaction sequence 5
Step 1: Tetrahydrofolate => 5,10-Methylenetetrahydrofolate. 5,10-Methylenetetrahydrofolate + Glycine + H2O <=> Tetrahydrofolate + L-Serine (R00945, EC 2.1.2.1). Catalysed by glycine hydroxymethyltransferase: shmt1 (129098772), 129099570, shmt2 (129105421).
Step 2: 5,10-Methylenetetrahydrofolate <=> 5,10-Methenyltetrahydrofolate. 5,10-Methylenetetrahydrofolate + NADP+ <=> 5,10-Methenyltetrahydrofolate + NADPH (R01220, EC 1.5.1.5). Catalysed by methylenetetrahydrofolate dehydrogenase (NADP+) / methenyltetrahydrofolate cyclohydrolase / formyltetrahydrofolate synthetase: mthfd1b (129103406). Alternatively: 5,10-Methylenetetrahydrofolate + NAD+ <=> 5,10-Methenyltetrahydrofolate + NADH (R01218, EC 1.5.1.15). Catalysed by methylenetetrahydrofolate dehydrogenase(NAD+) / 5,10-methenyltetrahydrofolate cyclohydrolase: mthfd2 (129101269), 129101385.
Step 3: 5,10-Methenyltetrahydrofolate <=> 10-Formyltetrahydrofolate. 5,10-Methenyltetrahydrofolate + H2O <=> 10-Formyltetrahydrofolate + H+ (R01655, EC 3.5.4.9). Catalysed by methylenetetrahydrofolate dehydrogenase (NADP+) / methenyltetrahydrofolate cyclohydrolase / formyltetrahydrofolate synthetase: mthfd1b; methylenetetrahydrofolate dehydrogenase(NAD+) / 5,10-methenyltetrahydrofolate cyclohydrolase: mthfd2, 129101385.
Step 4: 10-Formyltetrahydrofolate => Tetrahydrofolate. Tetrahydrofolate + Formate + ATP <=> ADP + Orthophosphate + 10-Formyltetrahydrofolate (R00943, EC 6.3.4.3). Catalysed by methylenetetrahydrofolate dehydrogenase (NADP+) / methenyltetrahydrofolate cyclohydrolase / formyltetrahydrofolate synthetase: mthfd1b; monofunctional C1-tetrahydrofolate synthase, mitochondrial: mthfd1l (129106870).

## Reaction sequence 6
Step 1: Pantothenate => D-4'-Phosphopantothenate. ATP + Pantothenate <=> ADP + D-4'-Phosphopantothenate (R03018, EC 2.7.1.33). Catalysed by type II pantothenate kinase: 129092123, pank2 (129103292).
Step 2: D-4'-Phosphopantothenate => (R)-4'-Phosphopantothenoyl-L-cysteine. ATP + D-4'-Phosphopantothenate + L-Cysteine <=> AMP + Diphosphate + (R)-4'-Phosphopantothenoyl-L-cysteine (R04230, EC 6.3.2.51). Catalysed by phosphopantothenate---cysteine ligase (ATP): ppcs (129105698).
Step 3: (R)-4'-Phosphopantothenoyl-L-cysteine => Pantetheine 4'-phosphate. (R)-4'-Phosphopantothenoyl-L-cysteine <=> Pantetheine 4'-phosphate + CO2 (R03269, EC 4.1.1.36). Catalysed by phosphopantothenoylcysteine decarboxylase: ppcdc (129107761).
Step 4: Pantetheine 4'-phosphate => Dephospho-CoA. ATP + Pantetheine 4'-phosphate <=> Diphosphate + Dephospho-CoA (R03035, EC 2.7.7.3). Catalysed by phosphopantetheine adenylyltransferase / dephospho-CoA kinase: coasy (129091286).
Step 5: Dephospho-CoA => CoA. ATP + Dephospho-CoA <=> ADP + CoA (R00130, EC 2.7.1.24). Catalysed by dephospho-CoA kinase: dcakd (129091581); phosphopantetheine adenylyltransferase / dephospho-CoA kinase: coasy.

## Reaction sequence 7
Step 1: GTP => (8S)-3',8-Cyclo-7,8-dihydroguanosine 5'-triphosphate. GTP + S-Adenosyl-L-methionine + Reduced acceptor <=> (8S)-3',8-Cyclo-7,8-dihydroguanosine 5'-triphosphate + 5'-Deoxyadenosine + L-Methionine + Acceptor (R09394, EC 4.1.99.22). Catalysed by GTP 3',8-cyclase / cyclic pyranopterin monophosphate synthase: mocs1 (129103366).
Step 2: (8S)-3',8-Cyclo-7,8-dihydroguanosine 5'-triphosphate => Precursor Z. (8S)-3',8-Cyclo-7,8-dihydroguanosine 5'-triphosphate + H2O <=> Precursor Z + Diphosphate (R11372, EC 4.6.1.17). Catalysed by GTP 3',8-cyclase / cyclic pyranopterin monophosphate synthase: mocs1.
Step 3: Precursor Z => Molybdopterin. Precursor Z + 2 Thiocarboxy-[sulfur-carrier protein] <=> Molybdopterin + 2 Sulfur-carrier protein (R09395, EC 2.8.1.12). Catalysed by molybdopterin synthase catalytic subunit: 129102721.
Step 4: Molybdopterin => Adenylated molybdopterin. ATP + Molybdopterin <=> Diphosphate + Adenylated molybdopterin (R09726, EC 2.7.7.75). Catalysed by gephyrin: gphna (129103261), gphnb (129106940).
Step 5: Adenylated molybdopterin => Molybdoenzyme molybdenum cofactor. Adenylated molybdopterin + Molybdate <=> Molybdoenzyme molybdenum cofactor + AMP + H2O (R09735, EC 2.10.1.1). Catalysed by gephyrin: gphna, gphnb.

## Reaction sequence 8
Step 1: Octanoyl-[acp] => [Glycine cleavage system H]-N6-octanoyl-L-lysine. Octanoyl-[acp] + Glycine cleavage system H <=> [Glycine cleavage system H]-N6-octanoyl-L-lysine + Acyl-carrier protein (R12428, EC 2.3.1.181). Catalysed by lipoyl(octanoyl) transferase 2: lipt2 (129089165).
Step 2: [Glycine cleavage system H]-N6-octanoyl-L-lysine => Dihydrolipoylprotein. [Glycine cleavage system H]-N6-octanoyl-L-lysine + [Fe-S] cluster scaffold protein carrying a [4Fe-4S]2+ cluster + 2 S-Adenosyl-L-methionine + 2 Reduced [2Fe-2S] ferredoxin + 8 H+ <=> Dihydrolipoylprotein + [Fe-S] cluster scaffold protein + 2 Hydrogen sulfide + 4 Fe2+ + 2 L-Methionine + 2 5'-Deoxyadenosine + 2 Oxidized [2Fe-2S] ferredoxin (R12424, EC 2.8.1.8). Catalysed by lipoyl synthase: lias (129095242).
Step 3: Dihydrolipoylprotein => Enzyme N6-(dihydrolipoyl)lysine. Dihydrolipoylprotein + Lipoyl-carrier protein E2 <=> Glycine cleavage system H + Enzyme N6-(dihydrolipoyl)lysine (R12432, EC 2.3.1.204). Catalysed by lipoyltransferase 1: lipt1 (129111648).

## Reaction sequence 9
Step 1: L-Glutamate => gamma-L-Glutamyl-L-cysteine. ATP + L-Glutamate + L-Cysteine <=> ADP + Orthophosphate + gamma-L-Glutamyl-L-cysteine (R00894, EC 6.3.2.2). Catalysed by glutamate---cysteine ligase catalytic subunit: gclc (129091954); glutamate---cysteine ligase regulatory subunit: gclm (129095069).
Step 2: gamma-L-Glutamyl-L-cysteine => Glutathione. ATP + gamma-L-Glutamyl-L-cysteine + Glycine <=> ADP + Orthophosphate + Glutathione (R00497, EC 6.3.2.3). Catalysed by glutathione synthase: gss (129100263).

## Reaction sequence 10 (genes listed for only part of it)
Step 1: L-Glutamate => L-Glutamyl-tRNA(Glu). tRNA(Glu) + L-Glutamate + ATP <=> L-Glutamyl-tRNA(Glu) + Diphosphate + AMP (R05578, EC 6.1.1.17). Catalysed by glutamyl-tRNA synthetase: ears2 (129095946); bifunctional glutamyl/prolyl-tRNA synthetase: eprs1 (129102399).
Step 2: L-Glutamyl-tRNA(Glu) => (S)-4-Amino-5-oxopentanoate. Reaction R04109. No gene is listed for this step.
Step 3: (S)-4-Amino-5-oxopentanoate => 5-Aminolevulinate. Reaction R02272. No gene is listed for this step.
Step 4: 5-Aminolevulinate => Porphobilinogen. 2 5-Aminolevulinate <=> Porphobilinogen + 2 H2O (R00036, EC 4.2.1.24). Catalysed by porphobilinogen synthase: alad (129102139).
Step 5: Porphobilinogen => Hydroxymethylbilane. 4 Porphobilinogen + H2O <=> Hydroxymethylbilane + 4 Ammonia (R00084, EC 2.5.1.61). Catalysed by hydroxymethylbilane synthase: 129093184.
Step 6: Hydroxymethylbilane => Uroporphyrinogen III. Reaction R03165. No gene is listed for this step.
Step 7: Uroporphyrinogen III => Coproporphyrinogen III. Uroporphyrinogen III <=> Coproporphyrinogen III + 4 CO2 (R03197, EC 4.1.1.37). Catalysed by uroporphyrinogen decarboxylase: urod (129094504).
Step 8: Coproporphyrinogen III => Protoporphyrinogen IX. Coproporphyrinogen III + Oxygen <=> Protoporphyrinogen IX + 2 CO2 + 2 H2O (R03220, EC 1.3.3.3). Catalysed by coproporphyrinogen III oxidase: cpox (129094514).
Step 9: Protoporphyrinogen IX => Protoporphyrin. Protoporphyrinogen IX + 3 Oxygen <=> Protoporphyrin + 3 Hydrogen peroxide (R03222, EC 1.3.3.4). Catalysed by protoporphyrinogen/coproporphyrinogen III oxidase: ppox (129109426).
Step 10: Protoporphyrin => Heme. Protoporphyrin + Fe2+ <=> Heme + 2 H+ (R00310, EC 4.98.1.1). Catalysed by protoporphyrin/coproporphyrin ferrochelatase: fech (129102699).

## Reaction sequence 11 (genes listed for only part of it)
Step 1: D-Glucose 1-phosphate => UDP-glucose. UTP + D-Glucose 1-phosphate <=> Diphosphate + UDP-glucose (R00289, EC 2.7.7.9). Catalysed by UTP--glucose-1-phosphate uridylyltransferase: ugp2b (129092111), 129096380.
Step 2: UDP-glucose => UDP-glucuronate. UDP-glucose + H2O + 2 NAD+ <=> UDP-glucuronate + 2 NADH + 2 H+ (R00286, EC 1.1.1.22). Catalysed by UDPglucose 6-dehydrogenase: ugdh (129095241).
Step 3: UDP-glucuronate => beta-D-Glucuronoside. UDP-glucuronate + ROH <=> UDP + beta-D-Glucuronoside (R01383, EC 2.4.1.17). Catalysed by glucuronosyltransferase: 129090983, ugt5g1 (129093656), ugt5c1 (129099575), 129099821, 129100466, ugt2b3 (129101044), 129101292, 129101293, 129102746, 129104478, 129107703, 129107710, 129112942, ugt5d1 (129113205).
Step 4: beta-D-Glucuronoside => D-Glucuronate. H2O + beta-D-Glucuronoside <=> D-Glucuronate + Alcohol (R01478, EC 3.2.1.31). Catalysed by beta-glucuronidase: gusb (129113403).
Step 5: D-Glucuronate => L-Gulonate. L-Gulonate + NADP+ <=> D-Glucuronate + NADPH + H+ (R01481, EC 1.1.1.2). Catalysed by alcohol dehydrogenase (NADP+): akr1a1b (129094255), akr1a1a (129101819).
Step 6: L-Gulonate => L-Gulono-1,4-lactone. L-Gulono-1,4-lactone + H2O <=> L-Gulonate (R02933, EC 3.1.1.17). Catalysed by gluconolactonase: 129111543.
Step 7: L-Gulono-1,4-lactone => Ascorbate. Reaction R03184 then R00647 or R10053. No gene is listed for this step.

## Reaction sequence 12
Step 1: L-Glutamine => Carbamoyl phosphate. 2 ATP + L-Glutamine + HCO3- + H2O <=> 2 ADP + Orthophosphate + L-Glutamate + Carbamoyl phosphate (R00575, EC 6.3.5.5). Catalysed by carbamoyl-phosphate synthase / aspartate carbamoyltransferase / dihydroorotase: cad (129107088).
Step 2: Carbamoyl phosphate => N-Carbamoyl-L-aspartate. Carbamoyl phosphate + L-Aspartate <=> Orthophosphate + N-Carbamoyl-L-aspartate (R01397, EC 2.1.3.2). Catalysed by carbamoyl-phosphate synthase / aspartate carbamoyltransferase / dihydroorotase: cad.
Step 3: N-Carbamoyl-L-aspartate => (S)-Dihydroorotate. (S)-Dihydroorotate + H2O <=> N-Carbamoyl-L-aspartate (R01993, EC 3.5.2.3). Catalysed by carbamoyl-phosphate synthase / aspartate carbamoyltransferase / dihydroorotase: cad.
Step 4: (S)-Dihydroorotate => Orotate. (S)-Dihydroorotate + Quinone <=> Orotate + Hydroquinone (R01868, EC 1.3.5.2). Catalysed by dihydroorotate dehydrogenase: dhodh (129105504).
Step 5: Orotate + 5-Phospho-alpha-D-ribose 1-diphosphate => Orotidine 5'-phosphate. Orotidine 5'-phosphate + Diphosphate <=> Orotate + 5-Phospho-alpha-D-ribose 1-diphosphate (R01870, EC 2.4.2.10). Catalysed by uridine monophosphate synthetase: umps (129104629).
Step 6: Orotidine 5'-phosphate => UMP. Orotidine 5'-phosphate <=> UMP + CO2 (R00965, EC 4.1.1.23). Catalysed by uridine monophosphate synthetase: umps.

## Reaction sequence 13 (genes listed for only part of it)
Step 1: L-Aspartate => Iminoaspartate. L-Aspartate + NAD+ <=> Iminoaspartate + NADH + H+ (R07410, EC 1.4.1.21). Catalysed by aspartate dehydrogenase: aspdh (129098101). Alternatively: L-Aspartate + NADP+ <=> Iminoaspartate + NADPH + H+ (R07407, EC 1.4.1.21). Catalysed by aspartate dehydrogenase: aspdh.
Step 2: Iminoaspartate => Quinolinate. Reaction R04292. No gene is listed for this step.
Step 3: Quinolinate => Nicotinate D-ribonucleotide. Reaction R03348 (129096192), as in step 7 of reaction sequence 1.
Step 4: Nicotinate D-ribonucleotide => Deamino-NAD+. Reaction R03005 (nmnat2, 129089345, nmnat1), as in step 8 of reaction sequence 1.
Step 5: Deamino-NAD+ => NAD+. Reaction R00257 (nadsyn1), as in step 9 of reaction sequence 1.

## Reaction sequence 14 (genes listed for only part of it)
Step 1: L-Glutamyl-tRNA(Glu) => (S)-4-Amino-5-oxopentanoate. Reaction R04109. No gene is listed for this step.
Step 2: (S)-4-Amino-5-oxopentanoate => 5-Aminolevulinate. Reaction R02272. No gene is listed for this step.
Step 3: 5-Aminolevulinate => Porphobilinogen. Reaction R00036 (alad), as in step 4 of reaction sequence 10.
Step 4: Porphobilinogen => Hydroxymethylbilane. Reaction R00084 (129093184), as in step 5 of reaction sequence 10.
Step 5: Hydroxymethylbilane => Uroporphyrinogen III. Reaction R03165. No gene is listed for this step.
Step 6: Uroporphyrinogen III => Coproporphyrinogen III. Reaction R03197 (urod), as in step 7 of reaction sequence 10.
Step 7: Coproporphyrinogen III => Coproporphyrin III. Coproporphyrinogen III + 3 Oxygen <=> Coproporphyrin III + 3 Hydrogen peroxide (R04178, EC 1.3.3.15). Catalysed by protoporphyrinogen/coproporphyrinogen III oxidase: ppox.
Step 8: Coproporphyrin III => Fe-coproporphyrin III. Fe-coproporphyrin III + 2 H+ <=> Coproporphyrin III + Fe2+ (R11329, EC 4.99.1.9). Catalysed by protoporphyrin/coproporphyrin ferrochelatase: fech.
Step 9: Fe-coproporphyrin III => Heme. Reaction R11522. No gene is listed for this step.

## Reaction sequence 15
Step 1: Octanoyl-[acp] => [Lipoyl-carrier protein E2]-N6-octanoyl-L-lysine. Octanoyl-[acp] + Lipoyl-carrier protein E2 <=> [Lipoyl-carrier protein E2]-N6-octanoyl-L-lysine + Acyl-carrier protein (R12427, EC 2.3.1.181). Catalysed by lipoyltransferase 1: lipt1.
Step 2: [Lipoyl-carrier protein E2]-N6-octanoyl-L-lysine => Enzyme N6-(dihydrolipoyl)lysine. [Lipoyl-carrier protein E2]-N6-octanoyl-L-lysine + [Fe-S] cluster scaffold protein carrying a [4Fe-4S]2+ cluster + 2 S-Adenosyl-L-methionine + 2 Reduced [2Fe-2S] ferredoxin + 8 H+ <=> Enzyme N6-(dihydrolipoyl)lysine + [Fe-S] cluster scaffold protein + 2 Hydrogen sulfide + 4 Fe2+ + 2 L-Methionine + 2 5'-Deoxyadenosine + 2 Oxidized [2Fe-2S] ferredoxin (R12423, EC 2.8.1.8). Catalysed by lipoyl synthase: lias.
Step 3: From the substrate of step 1: Octanoyl-[acp] => [Glycine cleavage system H]-N6-octanoyl-L-lysine. Reaction R12428 (lipt2), as in step 1 of reaction sequence 8.
Step 4: [Glycine cleavage system H]-N6-octanoyl-L-lysine => Dihydrolipoylprotein. Reaction R12424 (lias), as in step 2 of reaction sequence 8.

## Further reactions
  Malonyl-[acp] methyl ester => 3-Ketoglutaryl-[acp] methyl ester. Malonyl-[acp] methyl ester + Malonyl-[acyl-carrier protein] <=> 3-Ketoglutaryl-[acp] methyl ester + CO2 + Acyl-carrier protein (R10115, EC 2.3.1.179). Catalysed by 3-oxoacyl-[acyl-carrier-protein] synthase II: oxsm (129097468).
  Glutaryl-[acp] methyl ester => 3-Ketopimeloyl-[acp] methyl ester. Glutaryl-[acp] methyl ester + Malonyl-[acyl-carrier protein] <=> 3-Ketopimeloyl-[acp] methyl ester + CO2 + Acyl-carrier protein (R10119, EC 2.3.1.179). Catalysed by 3-oxoacyl-[acyl-carrier-protein] synthase II: oxsm.
  Riboflavin => FMN. ATP + Riboflavin <=> ADP + FMN (R00549, EC 2.7.1.26). Catalysed by riboflavin kinase: rfk (129101337).
  FMN => FAD. ATP + FMN <=> Diphosphate + FAD (R00161, EC 2.7.7.2). Catalysed by FAD synthetase: flad1 (129109668).
  5-Methoxy-2-methyl-3-(all-trans-polyprenyl)benzene-1,4-diol => 3-Demethylubiquinol. 5-Methoxy-2-methyl-3-(all-trans-polyprenyl)benzene-1,4-diol + Reduced acceptor + Oxygen <=> 3-Demethylubiquinol + Acceptor + H2O (R12067, EC 1.14.99.60). Catalysed by 3-demethoxyubiquinol 3-hydroxylase: coq7.
  Cob(II)yrinate a,c diamide => Adenosyl cobyrinate a,c diamide. 2 ATP + 2 Cob(II)yrinate a,c diamide + [Reduced NADPH---hemoprotein reductase] <=> 2 Triphosphate + 2 Adenosyl cobyrinate a,c diamide + [Oxidized NADPH---hemoprotein reductase] (R12184, EC 2.5.1.17). Catalysed by cob(I)alamin adenosyltransferase: mmab (129101538).
  D-Fructose 6-phosphate => D-Mannose 6-phosphate. D-Mannose 6-phosphate <=> D-Fructose 6-phosphate (R00772, EC 5.3.1.8). Catalysed by mannose-6-phosphate isomerase: mpi (129108103).
  D-Mannose 6-phosphate <=> D-Mannose 1-phosphate (R01818, EC 5.4.2.8). Catalysed by phosphomannomutase: pmm2 (129095327), pmm1 (129098436).
  D-Mannose 1-phosphate => GDP-mannose. GTP + D-Mannose 1-phosphate <=> Diphosphate + GDP-mannose (R00885, EC 2.7.7.13). Catalysed by mannose-1-phosphate guanylyltransferase: gmppaa (129104342), gmppb (129106426).
  Glycine => 5-Aminolevulinate. Succinyl-CoA + Glycine <=> 5-Aminolevulinate + CoA + CO2 (R00830, EC 2.3.1.37). Catalysed by 5-aminolevulinate synthase: alas2 (129099551), 129100082, alas1 (129105655).
  Dihydropteroate => Dihydrofolate. ATP + Dihydropteroate + L-Glutamate <=> ADP + Orthophosphate + Dihydrofolate (R02237, EC 6.3.2.17). Catalysed by folylpolyglutamate synthase: fpgs (129102648).
  Dihydrofolate <=> Tetrahydrofolate. Tetrahydrofolate + NAD+ <=> Dihydrofolate + NADH + H+ (R00936, EC 1.5.1.3). Catalysed by dihydrofolate reductase: dhfr (129101374), zgc:153031 (129107744).
  Dihydrofolate <=> Tetrahydrofolate. Tetrahydrofolate + NADP+ <=> Dihydrofolate + NADPH + H+ (R00939, EC 1.5.1.3). Catalysed by dihydrofolate reductase: dhfr, zgc:153031.
  2-Oxo-3-hydroxy-4-phosphobutanoate <=> O-Phospho-4-hydroxy-L-threonine. O-Phospho-4-hydroxy-L-threonine + 2-Oxoglutarate <=> 2-Oxo-3-hydroxy-4-phosphobutanoate + L-Glutamate (R05085, EC 2.6.1.52). Catalysed by phosphoserine aminotransferase: psat1 (129101423).
  Pyridoxine phosphate => Pyridoxal phosphate. Pyridoxine phosphate + Oxygen <=> Hydrogen peroxide + Pyridoxal phosphate (R00278, EC 1.4.3.5). Catalysed by pyridoxamine 5'-phosphate oxidase: 129091492, 129091794.
  Thiamin monophosphate => Thiamine. Thiamin monophosphate + H2O <=> Thiamine + Orthophosphate (R02135, EC 3.1.3.1). Catalysed by alkaline phosphatase: alp3 (129091653), 129094786, 129094809, alpl (129105438).
  Thiamine => Thiamin diphosphate. ATP + Thiamine <=> AMP + Thiamin diphosphate (R00619, EC 2.7.6.2). Catalysed by thiamine pyrophosphokinase: tpk1 (129110530).
  L-Valine <=> 3-Methyl-2-oxobutanoic acid. L-Valine + 2-Oxoglutarate <=> 3-Methyl-2-oxobutanoic acid + L-Glutamate (R01214, EC 2.6.1.42). Catalysed by branched-chain amino acid aminotransferase: bcat2 (129098069), bcat1 (129112543).
  3-Aminopropanal => beta-Alanine. 3-Aminopropanal + NAD+ + H2O <=> beta-Alanine + NADH + H+ (R00904, EC 1.2.1.3). Catalysed by aldehyde dehydrogenase (NAD+): aldh3a1 (129093248), 129093424, aldh16a1 (129098387), 129109459, aldh3a2b (129113216).
  7,8-Dihydroneopterin 3'-triphosphate => 7,8-Dihydroneopterin. 7,8-Dihydroneopterin 3'-triphosphate + 3 H2O <=> 7,8-Dihydroneopterin + 3 Orthophosphate (R04620, EC 3.1.3.1). Catalysed by alkaline phosphatase: alp3, 129094786, 129094809, alpl.
  Phylloquinol => Vitamin K1 epoxide. Gla protein + Vitamin K1 epoxide + H2O <=> Gla protein precursor + Phylloquinol + CO2 + Oxygen (R05144, EC 4.1.1.90). Catalysed by vitamin K-dependent gamma-carboxylase: ggcx (129102407).
  Vitamin K1 epoxide => Phylloquinone. Phylloquinone + Oxidized dithiothreitol + H2O <=> Vitamin K1 epoxide + Dithiothreitol (R03511, EC 1.17.4.4). Catalysed by vitamin-K-epoxide reductase (warfarin-sensitive): vkorc1 (129091359), vkorc1l1 (129113972).
  Phylloquinone => Phylloquinol. Phylloquinone + NADH + H+ <=> Phylloquinol + NAD+ (R03816, EC 1.6.5.2). Catalysed by NAD(P)H dehydrogenase (quinone): 129104799, 129104811, 129104814, nqo1 (129105400).
  Heme => Heme O. Heme + H2O + trans,trans-Farnesyl diphosphate <=> Heme O + Diphosphate (R07411, EC 2.5.1.141). Catalysed by heme o synthase: cox10 (129091072).
  Heme O => Heme A. Heme O + H2O + 2 Acceptor <=> Heme A + 2 Reduced acceptor (R07412, EC 1.17.99.9). Catalysed by heme a synthase: cox15 (129092183).
  GTP => 7,8-Dihydroneopterin 3'-triphosphate. GTP + H2O <=> 7,8-Dihydroneopterin 3'-triphosphate + Formate (R00424, EC 3.5.4.16). Catalysed by GTP cyclohydrolase IA: gch2 (129091840), 129094706, gch1 (129102621).
  7,8-Dihydroneopterin 3'-triphosphate => 6-Pyruvoyltetrahydropterin. 7,8-Dihydroneopterin 3'-triphosphate <=> 6-Pyruvoyltetrahydropterin + Triphosphate (R04286, EC 4.2.3.12). Catalysed by 6-pyruvoyltetrahydropterin/6-carboxytetrahydropterin synthase: pts (129091159).
  6-Pyruvoyltetrahydropterin => Tetrahydrobiopterin. Tetrahydrobiopterin + 2 NADP+ <=> 6-Pyruvoyltetrahydropterin + 2 NADPH + 2 H+ (R08208, EC 1.1.1.153). Catalysed by sepiapterin reductase: spra (129102324).
  Menaquinol => 2,3-Epoxymenaquinone. 2,3-Epoxymenaquinone + Gla protein + H2O <=> Menaquinol + Gla protein precursor + CO2 + Oxygen (R09991, EC 4.1.1.90). Catalysed by vitamin K-dependent gamma-carboxylase: ggcx.
  2,3-Epoxymenaquinone => Menaquinone. 2,3-Epoxymenaquinone + Dithiothreitol <=> Menaquinone + Oxidized dithiothreitol + H2O (R09992, EC 1.17.4.4). Catalysed by vitamin-K-epoxide reductase (warfarin-sensitive): vkorc1, vkorc1l1.
  Menaquinone => Menaquinol. Menaquinone + H+ + NADH <=> Menaquinol + NAD+ (R02964, EC 1.6.5.2). Catalysed by NAD(P)H dehydrogenase (quinone): 129104799, 129104811, 129104814, nqo1.
  NAD+ => NADP+. ATP + NAD+ <=> ADP + NADP+ (R00104, EC 2.7.1.23). Catalysed by NAD+ kinase: nadka (129099844), nadk2 (129102528), nadkb (129114121).
  Dihydrofolate <=> Folate. Dihydrofolate + NAD+ <=> Folate + NADH + H+ (R02235, EC 1.5.1.3). Catalysed by dihydrofolate reductase: dhfr, zgc:153031.
  Folate => Tetrahydrofolate. Tetrahydrofolate + 2 NAD+ <=> Folate + 2 NADH + 2 H+ (R00937, EC 1.5.1.3). Catalysed by dihydrofolate reductase: dhfr, zgc:153031.
  Tetrahydrofolate <=> THF-L-glutamate. ATP + Tetrahydrofolate + L-Glutamate <=> ADP + Orthophosphate + THF-L-glutamate (R00942, EC 6.3.2.17). Catalysed by folylpolyglutamate synthase: fpgs.
  Folate => Tetrahydrofolate. Tetrahydrofolate + 2 NADP+ <=> Folate + 2 NADPH + 2 H+ (R00940, EC 1.5.1.3). Catalysed by dihydrofolate reductase: dhfr, zgc:153031.
  Dihydrofolate <=> Folate. Dihydrofolate + NADP+ <=> Folate + NADPH + H+ (R02236, EC 1.5.1.3). Catalysed by dihydrofolate reductase: dhfr, zgc:153031.
  Enzyme N6-(dihydrolipoyl)lysine <=> Enzyme N6-(lipoyl)lysine. Enzyme N6-(dihydrolipoyl)lysine + NAD+ <=> Enzyme N6-(lipoyl)lysine + NADH + H+ (R07618, EC 1.8.1.4). Catalysed by dihydrolipoyl dehydrogenase: dldh (129108186).
  beta-Carotene => Retinal. beta-Carotene + Oxygen <=> 2 Retinal (R00032, EC 1.13.11.63). Catalysed by beta-carotene 15,15'-dioxygenase: bco1 (129110937), bco1l (129111637).
  Pyridoxal <=> Pyridoxal phosphate. Pyridoxal phosphate + H2O <=> Pyridoxal + Orthophosphate (R00173, EC 3.1.3.74). Catalysed by pyridoxal phosphatase: pdxp (129101515); pyridoxal phosphate phosphatase PHOSPHO2: phospho2 (129107290).
  Pyridoxal <=> Pyridoxal phosphate. ATP + Pyridoxal <=> ADP + Pyridoxal phosphate (R00174, EC 2.7.1.35). Catalysed by pyridoxine kinase: 129092520, 129104574.
  L-Methionine => S-Adenosyl-L-methionine. Orthophosphate + Diphosphate + S-Adenosyl-L-methionine <=> ATP + L-Methionine + H2O (R00177, EC 2.5.1.6). Catalysed by S-adenosylmethionine synthetase: mat1a (129092220), mat2ab (129101228), mat2aa (129102287), mat2al (129102585).
  Nicotinate => Nicotinate D-ribonucleotide. Nicotinate D-ribonucleotide + Diphosphate + ADP + Orthophosphate <=> Nicotinate + 5-Phospho-alpha-D-ribose 1-diphosphate + ATP + H2O + H+ (R01724, EC 6.3.4.21). Catalysed by nicotinate phosphoribosyltransferase: naprt (129094103).
  Cob(I)alamin => Cobamide coenzyme. ATP + Cob(I)alamin <=> Triphosphate + Cobamide coenzyme (R01492, EC 2.5.1.17). Catalysed by cob(I)alamin adenosyltransferase: mmab.
  Pyridoxine <=> Pyridoxine phosphate. ATP + Pyridoxine <=> ADP + Pyridoxine phosphate (R01909, EC 2.7.1.35). Catalysed by pyridoxine kinase: 129092520, 129104574.
  Pyridoxine <=> Pyridoxine phosphate. Pyridoxine + Orthophosphate <=> Pyridoxine phosphate + H2O (R01911, EC 3.1.3.74). Catalysed by pyridoxal phosphatase: pdxp; pyridoxal phosphate phosphatase PHOSPHO2: phospho2.
  Retinol <=> Retinal. Retinol + NAD+ <=> Retinal + NADH + H+ (R02124, EC 1.1.1.105). Catalysed by all-trans-retinol dehydrogenase (NAD+): 129113653.
  3-(4-Hydroxyphenyl)pyruvate => Homogentisate. 3-(4-Hydroxyphenyl)pyruvate + Oxygen <=> Homogentisate + CO2 (R02521, EC 1.13.11.27). Catalysed by 4-hydroxyphenylpyruvate dioxygenase: hpdb (129100943), hpda (129113215).
  L-Cysteine => [Enzyme]-S-sulfanylcysteine. [Enzyme]-cysteine + L-Cysteine <=> [Enzyme]-S-sulfanylcysteine + L-Alanine (R07460, EC 2.8.1.7). Catalysed by cysteine desulfurase: nfs1 (129105716).
  Retinol <=> Retinal. Retinol + NADP+ <=> Retinal + NADPH + H+ (R08379, EC 1.1.1.300). Catalysed by short-chain dehydrogenase/reductase 3: dhrs3b (129106035); retinol dehydrogenase 12: rdh12 (129103976), 129107892, crdhl (129108993), si:ch211-107o10.3 (129109198), zgc:112332 (129110463), si:dkey-73n8.3 (129110464), rdh12l (129110566); retinol dehydrogenase 13: 129090975.
  7,8-Dihydrobiopterin => Tetrahydrobiopterin. Tetrahydrobiopterin + NADP+ <=> 7,8-Dihydrobiopterin + NADPH + H+ (R11765, EC 1.5.1.3). Catalysed by dihydrofolate reductase: dhfr, zgc:153031.
  THF-polyglutamate <=> THF-polyglutamate. ATP + THF-polyglutamate(n) + L-Glutamate <=> ADP + Orthophosphate + THF-polyglutamate(n+1) (R04241, EC 6.3.2.17). Catalysed by folylpolyglutamate synthase: fpgs.
  THF-polyglutamate => Tetrahydrofolate. THF-polyglutamate + (n-1) H2O <=> Tetrahydrofolate + (n-1) L-Glutamate (R04242, EC 3.4.19.9). Catalysed by gamma-glutamyl hydrolase: gghl (129101020), 129106066, 129110909.

This pathway is Biosynthesis of cofactors - Anoplopoma fimbria (sablefish).
KEGG pathway afb01240
Class: Pathway map

## Modules complete in this genome
  Ubiquinone biosynthesis, eukaryotes, 4-hydroxybenzoate + polyprenyl-PP => ubiquinone (M00128)
  Adenine ribonucleotide biosynthesis, IMP => ADP,ATP (M00049)
  Pyrimidine ribonucleotide biosynthesis, UMP => UDP/UTP,CDP/CTP (M00052)
  C1-unit interconversion, eukaryotes (M00141)
  Glutathione biosynthesis, glutamate => glutathione (M00118)
  Coenzyme A biosynthesis, pantothenate => CoA (M00120)
  Tetrahydrobiopterin biosynthesis, GTP => BH4 (M00842)
  Lipoic acid biosynthesis, eukaryotes, octanoyl-ACP => dihydrolipoyl-H (M00882)
  Lipoic acid biosynthesis, animals and bacteria, octanoyl-ACP => dihydrolipoyl-H => dihydrolipoyl-E2 (M00883)
  Molybdenum cofactor biosynthesis, GTP => molybdenum cofactor (M00880)
  NAD biosynthesis, tryptophan => quinolinate => NAD (M00912)
